# Metabolic pathways - Rhodococcus sp. AH-ZY2 (part 6 of 9)
KEGG pathway rhoy01100
Organism: Rhodococcus sp. AH-ZY2 (Prokaryotes > Bacteria > Actinomycetota > Rhodococcus)
Projected from a reference pathway through KEGG orthologs, so not all of it need apply to this organism.

[Further reactions]
3-Oxo-OPC4-CoA <=> (+)-7-Isojasmonic acid CoA. (+)-7-Isojasmonic acid CoA + Acetyl-CoA <=> CoA + 3-Oxo-OPC4-CoA (R07899, EC 2.3.1.16). Catalysed by acetyl-CoA acyltransferase: QNA09_01600, QNA09_01670, QNA09_02690, QNA09_07480, QNA09_09870, QNA09_19295, QNA09_19305, QNA09_21915, QNA09_22300, QNA09_25140, QNA09_29065.
Acetoacetyl-CoA <=> (R)-3-Hydroxybutanoyl-CoA. (R)-3-Hydroxybutanoyl-CoA + NADP+ <=> Acetoacetyl-CoA + NADPH + H+ (R01977, EC 1.1.1.36). Catalysed by acetoacetyl-CoA reductase: QNA09_02885, QNA09_06685.
(2S)-Ethylmalonyl-CoA <=> (2R)-Ethylmalonyl-CoA (R09979, EC 5.1.99.1). Catalysed by methylmalonyl-CoA/ethylmalonyl-CoA epimerase: mce.
2-Oxoglutarate <=> L-Glutamate. L-Glutamate + NADP+ + H2O <=> 2-Oxoglutarate + Ammonia + NADPH + H+ (R00248, EC 1.4.1.13, 1.4.1.4). Catalysed by glutamate dehydrogenase (NADP+): gdhA (QNA09_08115); glutamate synthase (NADPH) large chain: gltB (QNA09_12525), gltB (QNA09_23870); glutamate synthase (NADPH) small chain: QNA09_12520, QNA09_23875.
D-Erythrose 4-phosphate + Glycerone phosphate <=> Sedoheptulose 1,7-bisphosphate. Sedoheptulose 1,7-bisphosphate <=> Glycerone phosphate + D-Erythrose 4-phosphate (R01829, EC 4.1.2.13). Catalysed by fructose-bisphosphate aldolase, class II: fbaA.
5'-Methylthioadenosine <=> 5-Methylthio-D-ribose. 5'-Methylthioadenosine + H2O <=> Adenine + 5-Methylthio-D-ribose (R01401, EC 3.2.2.9). Catalysed by adenosylhomocysteine nucleosidase: QNA09_14280.
5'-Methylthioadenosine <=> S-Methyl-5-thio-D-ribose 1-phosphate. 5'-Methylthioadenosine + Orthophosphate <=> Adenine + S-Methyl-5-thio-D-ribose 1-phosphate (R01402, EC 2.4.2.28). Catalysed by purine-nucleoside/S-methyl-5'-thioadenosine phosphorylase / adenosine deaminase: pgeF.
Cobalt-sirohydrochlorin <=> Cobalt-factor III. Cobalt-sirohydrochlorin + S-Adenosyl-L-methionine <=> Cobalt-factor III + S-Adenosyl-L-homocysteine (R05808, EC 2.1.1.151). Catalysed by precorrin-2 C20-methyltransferase / precorrin-3B C17-methyltransferase: QNA09_18055.
Cobalt-precorrin 4 <=> Cobalt-precorrin 5A. Cobalt-precorrin 4 + S-Adenosyl-L-methionine <=> Cobalt-precorrin 5A + S-Adenosyl-L-homocysteine (R05810, EC 2.1.1.271). Catalysed by precorrin-4/cobalt-precorrin-4 C11-methyltransferase: QNA09_18060.
Cobalt-precorrin 6 <=> Cobalt-dihydro-precorrin 6. Cobalt-precorrin 6 + NADH + H+ <=> Cobalt-dihydro-precorrin 6 + NAD+ (R05812, EC 1.3.1.106). Catalysed by precorrin-6A/cobalt-precorrin-6A reductase: QNA09_18095.
Cobalt-dihydro-precorrin 6 <=> Cobalt-precorrin 7. Cobalt-dihydro-precorrin 6 + S-Adenosyl-L-methionine <=> Cobalt-precorrin 7 + S-Adenosyl-L-homocysteine + CO2 (R07774, EC 2.1.1.196). Catalysed by precorrin-6B C5,15-methyltransferase / cobalt-precorrin-6B C5,C15-methyltransferase: cbiE.
Cobalt-precorrin 7 <=> Cobalt-precorrin 8. Cobalt-precorrin 7 + S-Adenosyl-L-methionine <=> Cobalt-precorrin 8 + S-Adenosyl-L-homocysteine (R07775, EC 2.1.1.289). Catalysed by precorrin-6B C5,15-methyltransferase / cobalt-precorrin-6B C5,C15-methyltransferase: cbiE.
Cobalt-precorrin 8 <=> Cobyrinate (R05814, EC 5.4.99.60). Catalysed by precorrin-8X/cobalt-precorrin-8 methylmutase: QNA09_18050.
Cobyrinate <=> Cob(II)yrinate a,c diamide. Cobyrinate + 2 L-Glutamine + 2 ATP + 2 H2O <=> Cob(II)yrinate a,c diamide + 2 L-Glutamate + 2 ADP + 2 Orthophosphate (R05815, EC 6.3.5.11). Catalysed by cobyrinic acid a,c-diamide synthase: QNA09_18080.
2-Amino-2-deoxyisochorismate <=> (5S,6S)-6-Amino-5-hydroxycyclohexa-1,3-diene-1-carboxylate. 2-Amino-2-deoxyisochorismate + H2O <=> (5S,6S)-6-Amino-5-hydroxycyclohexa-1,3-diene-1-carboxylate + Pyruvate (R11463, EC 3.3.2.15). Catalysed by trans-2,3-dihydro-3-hydroxyanthranilic acid synthase: QNA09_27885.
Dolichyl phosphate D-mannose + [Protein]-L-serine <=> (Man)1 (Ser/Thr)1. Dolichyl phosphate D-mannose + [Protein]-L-serine <=> Dolichyl phosphate + G13027 (R07620, EC 2.4.1.109). Catalysed by dolichyl-phosphate-mannose-protein mannosyltransferase: QNA09_04780.
5-Aminopentanoate <=> 5-Oxopentanoate. 5-Aminopentanoate + 2-Oxoglutarate <=> 5-Oxopentanoate + L-Glutamate (R02274, EC 2.6.1.48). Catalysed by 4-aminobutyrate aminotransferase / (S)-3-amino-2-methylpropionate transaminase / 5-aminovalerate transaminase: gabT.
5-Oxopentanoate <=> Glutarate. 5-Oxopentanoate + NAD+ + H2O <=> Glutarate + NADH + H+ (R02401, EC 1.2.1.20). Catalysed by succinate-semialdehyde dehydrogenase / glutarate-semialdehyde dehydrogenase: QNA09_04455, QNA09_19145, QNA09_24900.
Glutaryl-CoA <=> Crotonoyl-CoA. Glutaryl-CoA + Electron-transferring flavoprotein <=> Crotonoyl-CoA + Reduced electron-transferring flavoprotein + CO2 (R02488, EC 1.3.8.6). Catalysed by glutaryl-CoA dehydrogenase: QNA09_23250.
L-2-Aminoadipate 6-semialdehyde <=> L-2-Aminoadipate (R13037). Catalysed by L-aminoadipate-semialdehyde dehydrogenase: QNA09_15030.
D-Glycerate <=> 2-Phospho-D-glycerate. D-Glycerate + ATP <=> 2-Phospho-D-glycerate + ADP (R08572, EC 2.7.1.165). Catalysed by glycerate 2-kinase: QNA09_06475.
2-Phosphoglycolate <=> Glycolate. 2-Phosphoglycolate + H2O <=> Glycolate + Orthophosphate (R01334, EC 3.1.3.18). Catalysed by phosphoglycolate phosphatase: QNA09_13480.
Glycolate + Oxygen <=> Glyoxylate + Hydrogen peroxide (R00475, EC 1.1.3.15). Catalysed by glycolate dehydrogenase FAD-linked subunit: QNA09_08130, QNA09_15060.
3-Ketoglutaryl-[acp] methyl ester <=> 3-Hydroxyglutaryl-[acp] methyl ester. 3-Ketoglutaryl-[acp] methyl ester + NADPH + H+ <=> 3-Hydroxyglutaryl-[acp] methyl ester + NADP+ (R10116, EC 1.1.1.100). Catalysed by 3-oxoacyl-[acyl-carrier protein] reductase: QNA09_02685, QNA09_19470, QNA09_19765, QNA09_20385, QNA09_21125, fabG.
3-Ketopimeloyl-[acp] methyl ester <=> 3-Hydroxypimeloyl-[acp] methyl ester. 3-Ketopimeloyl-[acp] methyl ester + NADPH + H+ <=> 3-Hydroxypimeloyl-[acp] methyl ester + NADP+ (R10120, EC 1.1.1.100). Catalysed by 3-oxoacyl-[acyl-carrier protein] reductase: QNA09_02685, QNA09_19470, QNA09_19765, QNA09_20385, QNA09_21125, fabG.
D-Ribulose 1-phosphate <=> Glycerone phosphate. D-Ribulose 1-phosphate <=> Glycerone phosphate + Glycolaldehyde (R12696, EC 4.1.2.17). Catalysed by L-fuculose-phosphate aldolase: QNA09_02535.
2-Polyprenyl-6-hydroxyphenol <=> 2-Polyprenyl-6-methoxyphenol. 2-Polyprenyl-6-hydroxyphenol + S-Adenosyl-L-methionine <=> 2-Polyprenyl-6-methoxyphenol + S-Adenosyl-L-homocysteine (R08769, EC 2.1.1.222). Catalysed by 2-polyprenyl-6-hydroxyphenyl methylase / 3-demethylubiquinone-9 3-methyltransferase: QNA09_24220.
2-Methoxy-6-all-trans-polyprenyl-1,4-benzoquinol <=> 5-Methoxy-2-methyl-3-(all-trans-polyprenyl)benzene-1,4-diol. S-Adenosyl-L-methionine + 2-Methoxy-6-all-trans-polyprenyl-1,4-benzoquinol <=> S-Adenosyl-L-homocysteine + 5-Methoxy-2-methyl-3-(all-trans-polyprenyl)benzene-1,4-diol (R09737, EC 2.1.1.201). Catalysed by demethylmenaquinone methyltransferase / 2-methoxy-6-polyprenyl-1,4-benzoquinol methylase: QNA09_16655.
3-Demethylubiquinol <=> Ubiquinol. S-Adenosyl-L-methionine + 3-Demethylubiquinol <=> S-Adenosyl-L-homocysteine + Ubiquinol (R12657, EC 2.1.1.64). Catalysed by 2-polyprenyl-6-hydroxyphenyl methylase / 3-demethylubiquinone-9 3-methyltransferase: QNA09_24220.
UDP-glucose <=> UDP-glucuronate. UDP-glucose + H2O + 2 NAD+ <=> UDP-glucuronate + 2 NADH + 2 H+ (R00286, EC 1.1.1.22). Catalysed by UDPglucose 6-dehydrogenase: QNA09_18490, QNA09_18505.
Xylitol <=> D-Xylulose. Xylitol + NAD+ <=> D-Xylulose + NADH + H+ (R01896, EC 1.1.1.14). Catalysed by L-iditol 2-dehydrogenase: QNA09_05715.
D-Xylulose <=> D-Xylulose 5-phosphate. ATP + D-Xylulose <=> ADP + D-Xylulose 5-phosphate (R01639, EC 2.7.1.17). Catalysed by xylulokinase: xylB (QNA09_05730).
Tetracycline <=> Chlortetracycline. Tetracycline + FADH2 + Cl- + Oxygen + H+ <=> Chlortetracycline + FAD + 2 H2O (R11478, EC 1.14.19.49). Catalysed by tetracycline 7-halogenase / FADH2 O2-dependent halogenase: QNA09_01210.
2-(1,2-Epoxy-1,2-dihydrophenyl)acetyl-CoA <=> 2-Oxepin-2(3H)-ylideneacetyl-CoA (R09837, EC 5.3.3.18). Catalysed by 2-(1,2-epoxy-1,2-dihydrophenyl)acetyl-CoA isomerase: QNA09_08715.
3-Oxo-5,6-dehydrosuberyl-CoA <=> 5-Carboxy-2-pentenoyl-CoA. 3-Oxo-5,6-dehydrosuberyl-CoA + CoA <=> 5-Carboxy-2-pentenoyl-CoA + Acetyl-CoA (R09839, EC 2.3.1.223). Catalysed by 2-(1,2-epoxy-1,2-dihydrophenyl)acetyl-CoA isomerase: QNA09_08715.
5-Carboxy-2-pentenoyl-CoA <=> (3S)-3-Hydroxyadipyl-CoA. 5-Carboxy-2-pentenoyl-CoA + H2O <=> (3S)-3-Hydroxyadipyl-CoA (R06942, EC 4.2.1.17). Catalysed by enoyl-CoA hydratase: QNA09_07545, QNA09_14185; 3-hydroxyacyl-CoA dehydrogenase / enoyl-CoA hydratase / 3-hydroxybutyryl-CoA epimerase: QNA09_26295, QNA09_28145, QNA09_29050.
(3S)-3-Hydroxyadipyl-CoA <=> 3-Oxoadipyl-CoA. (3S)-3-Hydroxyadipyl-CoA + NAD+ <=> 3-Oxoadipyl-CoA + NADH + H+ (R06941, EC 1.1.1.157, 1.1.1.35). Catalysed by 3-hydroxybutyryl-CoA dehydrogenase: QNA09_17395, QNA09_20670, QNA09_20960; 3-hydroxyacyl-CoA dehydrogenase / enoyl-CoA hydratase / 3-hydroxybutyryl-CoA epimerase: QNA09_26295, QNA09_28145, QNA09_29050.
3-Oxoadipyl-CoA <=> Succinyl-CoA. Succinyl-CoA + Acetyl-CoA <=> CoA + 3-Oxoadipyl-CoA (R00829, EC 2.3.1.16). Catalysed by acetyl-CoA acyltransferase: QNA09_01600, QNA09_01670, QNA09_02690, QNA09_07480, QNA09_09870, QNA09_19295, QNA09_19305, QNA09_21915, QNA09_22300, QNA09_25140, QNA09_29065.
Pyruvate <=> L-Alanine. L-Alanine + 2-Oxoglutarate <=> Pyruvate + L-Glutamate (R00258, EC 2.6.1.2). Catalysed by alanine-synthesizing transaminase: QNA09_18395.
Biphenyl <=> cis-2,3-Dihydro-2,3-dihydroxybiphenyl. Biphenyl + Oxygen + NADH + H+ <=> cis-2,3-Dihydro-2,3-dihydroxybiphenyl + NAD+ (R05263, EC 1.14.12.18). Catalysed by biphenyl 2,3-dioxygenase subunit beta: QNA09_06865.
Biphenyl <=> cis-2,3-Dihydro-2,3-dihydroxybiphenyl. Biphenyl + Oxygen + NADPH + H+ <=> cis-2,3-Dihydro-2,3-dihydroxybiphenyl + NADP+ (R05264, EC 1.14.12.18). Catalysed by biphenyl 2,3-dioxygenase subunit beta: QNA09_06865.
cis-2,3-Dihydro-2,3-dihydroxybiphenyl <=> Biphenyl-2,3-diol. cis-2,3-Dihydro-2,3-dihydroxybiphenyl + NAD+ <=> Biphenyl-2,3-diol + NADH + H+ (R05239, EC 1.3.1.56). Catalysed by cis-2,3-dihydrobiphenyl-2,3-diol dehydrogenase: hcaB (QNA09_06875).
4-Chlorobiphenyl <=> cis-2,3-Dihydro-2,3-dihydroxy-4'-chlorobiphenyl. 4-Chlorobiphenyl + Oxygen + NADH + H+ <=> cis-2,3-Dihydro-2,3-dihydroxy-4'-chlorobiphenyl + NAD+ (R05261, EC 1.14.12.18). Catalysed by biphenyl 2,3-dioxygenase subunit beta: QNA09_06865.
4-Chlorobiphenyl <=> cis-2,3-Dihydro-2,3-dihydroxy-4'-chlorobiphenyl. 4-Chlorobiphenyl + Oxygen + NADPH + H+ <=> cis-2,3-Dihydro-2,3-dihydroxy-4'-chlorobiphenyl + NADP+ (R05262, EC 1.14.12.18). Catalysed by biphenyl 2,3-dioxygenase subunit beta: QNA09_06865.
cis-2,3-Dihydro-2,3-dihydroxy-4'-chlorobiphenyl <=> 2,3-Dihydroxy-4'-chlorobiphenyl. cis-2,3-Dihydro-2,3-dihydroxy-4'-chlorobiphenyl + NAD+ <=> 2,3-Dihydroxy-4'-chlorobiphenyl + NADH + H+ (R05241, EC 1.3.1.56). Catalysed by cis-2,3-dihydrobiphenyl-2,3-diol dehydrogenase: hcaB.
(6Z,9Z,12Z,15Z,18Z,21Z)-Tetracosahexaenoyl-CoA => (2E,6Z,9Z,12Z,15Z,18Z,21Z)-Tetracosaheptaenoyl-CoA. (6Z,9Z,12Z,15Z,18Z,21Z)-Tetracosahexaenoyl-CoA + Oxygen <=> (2E,6Z,9Z,12Z,15Z,18Z,21Z)-Tetracosaheptaenoyl-CoA + Hydrogen peroxide (R07934, EC 1.3.3.6). Catalysed by acyl-CoA oxidase: QNA09_16850.
(6Z,9Z,12Z,15Z,18Z)-Tetracosapentaenoyl-CoA => (2E,6Z,9Z,12Z,15Z,18Z)-Tetracosahexaenoyl-CoA. (6Z,9Z,12Z,15Z,18Z)-Tetracosapentaenoyl-CoA + Oxygen <=> (2E,6Z,9Z,12Z,15Z,18Z)-Tetracosahexaenoyl-CoA + Hydrogen peroxide (R07950, EC 1.3.3.6). Catalysed by acyl-CoA oxidase: QNA09_16850.
Anthraniloyl-CoA <=> 2-Methylquinolin-4-ol. Anthraniloyl-CoA + 2 Malonyl-CoA <=> 2-Methylquinolin-4-ol + 3 CO2 + 3 CoA (R12049, EC 2.3.1.-). Catalysed by acyl carrier protein: QNA09_12435, acpM (QNA09_13560).
Indoleglycerol phosphate <=> Indole. Indoleglycerol phosphate <=> Indole + D-Glyceraldehyde 3-phosphate (R02340, EC 4.2.1.20). Catalysed by tryptophan synthase alpha chain: trpA; tryptophan synthase beta chain: trpB; tryptophan synthase beta chain: QNA09_06400.
Acetate <=> Acetyl-CoA. ATP + Acetate + CoA <=> AMP + Diphosphate + Acetyl-CoA (R00235, EC 6.2.1.1). Catalysed by acetyl-CoA synthetase: QNA09_02665, QNA09_09095, acsA (QNA09_12455), acs (QNA09_26900).
2-Aminomuconate semialdehyde <=> 2-Aminomuconate. 2-Aminomuconate semialdehyde + NAD+ + H2O <=> 2-Aminomuconate + H+ + NADH (R03889, EC 1.2.1.32). Catalysed by aminomuconate-semialdehyde/2-hydroxymuconate-6-semialdehyde dehydrogenase: QNA09_05825.
5,10-Methylenetetrahydrofolate <=> 5-Methyltetrahydrofolate. 5-Methyltetrahydrofolate + NAD+ <=> 5,10-Methylenetetrahydrofolate + NADH + H+ (R07168, EC 1.5.1.54). Catalysed by methylenetetrahydrofolate reductase (NADH): metF (QNA09_13115).
2-Oxo-3-hydroxy-4-phosphobutanoate <=> O-Phospho-4-hydroxy-L-threonine. O-Phospho-4-hydroxy-L-threonine + 2-Oxoglutarate <=> 2-Oxo-3-hydroxy-4-phosphobutanoate + L-Glutamate (R05085, EC 2.6.1.52). Catalysed by phosphoserine aminotransferase: serC.
Pyridoxine phosphate <=> Pyridoxal phosphate. Pyridoxine phosphate + Oxygen <=> Hydrogen peroxide + Pyridoxal phosphate (R00278, EC 1.4.3.5). Catalysed by pyridoxamine 5'-phosphate oxidase: pdxH (QNA09_03945).
L-4-Hydroxyphenylglycine + L-Arginine + L-Serine <=> Nocardicin G. 5 ATP + 3 L-4-Hydroxyphenylglycine + L-Arginine + L-Serine + H2O <=> 5 AMP + 5 Diphosphate + Nocardicin G + L-4-Hydroxyphenylglycyl-L-arginine (R10880). Catalysed by MbtH protein: QNA09_01985.
Cadaverine <=> 5-Aminopentanal. Cadaverine + 2-Oxoglutarate <=> 5-Aminopentanal + L-Glutamate (R12214, EC 2.6.1.82). Catalysed by putrescine aminotransferase: QNA09_01175.
Thiamin monophosphate <=> Thiamine. Thiamin monophosphate + H2O <=> Thiamine + Orthophosphate (R02135, EC 3.1.3.100). Catalysed by ribosome biogenesis GTPase / thiamine phosphate phosphatase: rsgA (QNA09_14735).
2-trans,6-trans-Farnesal <=> Farnesoic acid. 2-trans,6-trans-Farnesal + NAD+ + H2O <=> Farnesoic acid + NADH + H+ (R08146, EC 1.2.1.3). Catalysed by aldehyde dehydrogenase (NAD+): QNA09_02605, QNA09_03500, QNA09_07245, QNA09_12120, QNA09_19875, QNA09_21675, QNA09_21850.
5-Hydroxy-2-oxo-4-ureido-2,5-dihydro-1H-imidazole-5-carboxylate <=> (S)-Allantoin. 5-Hydroxy-2-oxo-4-ureido-2,5-dihydro-1H-imidazole-5-carboxylate <=> (S)-Allantoin + CO2 (R06604, EC 4.1.1.97). Catalysed by 2-oxo-4-hydroxy-4-carboxy-5-ureidoimidazoline decarboxylase: QNA09_00895.
Maleamate <=> Maleic acid. Maleic acid + Ammonia <=> Maleamate + H2O (R03540, EC 3.5.1.107). Catalysed by maleamate amidohydrolase: QNA09_07095.
L-Threonine <=> 2-Oxobutanoate. L-Threonine <=> 2-Oxobutanoate + Ammonia (R00996, EC 4.3.1.19). Catalysed by threonine dehydratase: ilvA.
S-Adenosyl-L-homocysteine <=> S-Ribosyl-L-homocysteine. S-Adenosyl-L-homocysteine + H2O <=> S-Ribosyl-L-homocysteine + Adenine (R00194, EC 3.2.2.9). Catalysed by adenosylhomocysteine nucleosidase: QNA09_14280.
L-Cystathionine <=> L-Cysteine. L-Cystathionine + H2O <=> L-Cysteine + Ammonia + 2-Oxobutanoate (R01001, EC 4.4.1.1). Catalysed by cystathionine gamma-lyase: QNA09_13900.
Ammonia <=> L-Glutamine. ATP + L-Glutamate + Ammonia <=> ADP + Orthophosphate + L-Glutamine (R00253, EC 6.3.1.2). Catalysed by glutamine synthetase: glnT (QNA09_08535), glnA (QNA09_13355), QNA09_13410, QNA09_19195.
Propanoyl-CoA <=> Propenoyl-CoA. Propanoyl-CoA + Oxygen <=> Propenoyl-CoA + Hydrogen peroxide (R12356, EC 1.3.3.6). Catalysed by acyl-CoA oxidase: QNA09_16850.
3-Oxopropanoate <=> Acetyl-CoA. 3-Oxopropanoate + CoA + NAD+ <=> Acetyl-CoA + CO2 + NADH + H+ (R00705, EC 1.2.1.18, 1.2.1.27). Catalysed by malonate-semialdehyde dehydrogenase (acetylating) / methylmalonate-semialdehyde dehydrogenase: QNA09_07525.
3-Oxopropanoate <=> Acetyl-CoA. 3-Oxopropanoate + CoA + NADP+ <=> Acetyl-CoA + CO2 + NADPH + H+ (R00706, EC 1.2.1.18). Catalysed by malonate-semialdehyde dehydrogenase (acetylating) / methylmalonate-semialdehyde dehydrogenase: QNA09_07525.
O-Phospho-L-homoserine <=> L-Threonine. O-Phospho-L-homoserine + H2O <=> L-Threonine + Orthophosphate (R01466, EC 4.2.3.1). Catalysed by threonine synthase: thrC (QNA09_07645).
Acetoacetate <=> (R)-3-Hydroxybutanoate. (R)-3-Hydroxybutanoate + NAD+ <=> Acetoacetate + NADH + H+ (R01361, EC 1.1.1.30). Catalysed by 3-hydroxybutyrate dehydrogenase: QNA09_26075.
Uracil <=> (Z)-3-Ureidoacrylate peracid. Uracil + Reduced FMN + Oxygen <=> (Z)-3-Ureidoacrylate peracid + FMN (R09936, EC 1.14.99.46). Catalysed by pyrimidine oxygenase: rutA (QNA09_07075).
3-Aminopropanal <=> beta-Alanine. 3-Aminopropanal + NAD+ + H2O <=> beta-Alanine + NADH + H+ (R00904, EC 1.2.1.3). Catalysed by aldehyde dehydrogenase (NAD+): QNA09_02605, QNA09_03500, QNA09_07245, QNA09_12120, QNA09_19875, QNA09_21675, QNA09_21850.
8-Amino-7-(carboxyamino)nonanoate <=> Dethiobiotin. 8-Amino-7-(carboxyamino)nonanoate + ATP <=> Dethiobiotin + ADP + Orthophosphate (R12934, EC 6.3.3.3). Catalysed by dethiobiotin synthetase: bioD.
D-Glucose 1-phosphate <=> CDP-glucose. CTP + D-Glucose 1-phosphate <=> Diphosphate + CDP-glucose (R00956, EC 2.7.7.33). Catalysed by glucose-1-phosphate cytidylyltransferase: QNA09_05145.
CDP-4-dehydro-6-deoxy-D-glucose <=> CDP-4-dehydro-3,6-dideoxy-D-glucose. CDP-4-dehydro-3,6-dideoxy-D-glucose + NAD+ + H2O <=> CDP-4-dehydro-6-deoxy-D-glucose + NADH + H+ (R03391, EC 1.17.1.1). Catalysed by CDP-4-dehydro-6-deoxyglucose reductase, E1: QNA09_22075.
CDP-4-dehydro-6-deoxy-D-glucose <=> CDP-4-dehydro-3,6-dideoxy-D-glucose. CDP-4-dehydro-3,6-dideoxy-D-glucose + NADP+ + H2O <=> CDP-4-dehydro-6-deoxy-D-glucose + NADPH + H+ (R03392, EC 1.17.1.1). Catalysed by CDP-4-dehydro-6-deoxyglucose reductase, E1: QNA09_22075.
1D-myo-Inositol 3-phosphate <=> myo-Inositol. 1D-myo-Inositol 3-phosphate + H2O <=> myo-Inositol + Orthophosphate (R01187, EC 3.1.3.25). Catalysed by myo-inositol-1(or 4)-monophosphatase: QNA09_09770, QNA09_12610.
N4-Acetylaminobutanal <=> 4-Acetamidobutanoate. N4-Acetylaminobutanal + NAD+ + H2O <=> 4-Acetamidobutanoate + NADH + H+ (R05050, EC 1.2.1.3). Catalysed by aldehyde dehydrogenase (NAD+): QNA09_02605, QNA09_03500, QNA09_07245, QNA09_12120, QNA09_19875, QNA09_21675, QNA09_21850.
Benzoyl-CoA <=> Cyclohexa-1,5-diene-1-carbonyl-CoA. Benzoyl-CoA + Reduced ferredoxin + 2 ATP + 2 H2O <=> Cyclohexa-1,5-diene-1-carbonyl-CoA + Oxidized ferredoxin + 2 Orthophosphate + 2 ADP (R02451, EC 1.3.7.8). Catalysed by benzoyl-CoA reductase subunit C: QNA09_02755; benzoyl-CoA reductase subunit B: QNA09_02760.
sn-Glycerol 3-phosphate <=> 1-Acyl-sn-glycerol 3-phosphate. sn-Glycerol 3-phosphate + Acyl-CoA <=> 1-Acyl-sn-glycerol 3-phosphate + CoA (R00851, EC 2.3.1.15). Catalysed by glycerol-3-phosphate O-acyltransferase: QNA09_03590.
1-Acyl-sn-glycerol 3-phosphate <=> Phosphatidate. Phosphatidate + CoA <=> 1-Acyl-sn-glycerol 3-phosphate + Acyl-CoA (R02241, EC 2.3.1.51). Catalysed by 1-acyl-sn-glycerol-3-phosphate acyltransferase: QNA09_13160.
1,2-Diacyl-sn-glycerol <=> Triacylglycerol. Triacylglycerol + CoA <=> 1,2-Diacyl-sn-glycerol + Acyl-CoA (R02251, EC 2.3.1.20). Catalysed by wax synthase / diacylglycerol O-acyltransferase: QNA09_03690, QNA09_07320, QNA09_08405, QNA09_08435, QNA09_09880, QNA09_09885, QNA09_10345, QNA09_12690, QNA09_14760, QNA09_20255, QNA09_25980; diacylglycerol O-acyltransferase / trehalose O-mycolyltransferase / mycolyltransferase Ag85: QNA09_03655, QNA09_25545, QNA09_27105.
Monodechloroaminopyrrolnitrin <=> Aminopyrrolnitrin. Monodechloroaminopyrrolnitrin + FADH2 + Cl- + Oxygen + H+ <=> Aminopyrrolnitrin + FAD + 2 H2O (R11106, EC 1.14.19.-). Catalysed by tetracycline 7-halogenase / FADH2 O2-dependent halogenase: QNA09_01210.
2,5-Dioxopentanoate <=> 2-Oxoglutarate. 2,5-Dioxopentanoate + NADP+ + H2O <=> 2-Oxoglutarate + NADPH + H+ (R00264, EC 1.2.1.3). Catalysed by aldehyde dehydrogenase (NAD+): QNA09_02605, QNA09_03500, QNA09_07245, QNA09_12120, QNA09_19875, QNA09_21675, QNA09_21850.
(S)-1-Pyrroline-5-carboxylate <=> L-Proline. L-Proline + NAD+ <=> (S)-1-Pyrroline-5-carboxylate + NADH + H+ (R01248, EC 1.5.1.2). Catalysed by pyrroline-5-carboxylate reductase: proC.
delta-Carotene <=> alpha-Carotene (R06962, EC 5.5.1.19). Catalysed by lycopene beta-cyclase: QNA09_08570, QNA09_10925.
Prephenate <=> 3-(4-Hydroxyphenyl)pyruvate. Prephenate + NAD+ <=> 3-(4-Hydroxyphenyl)pyruvate + CO2 + NADH + H+ (R01728, EC 1.3.1.12). Catalysed by prephenate dehydrogenase: QNA09_25835.
2-Hydroxy-6-oxo-(2'-aminophenyl)-hexa-2,4-dienoate <=> 2-Hydroxy-2,4-pentadienoate + Anthranilate. 2-Hydroxy-6-oxo-(2'-aminophenyl)-hexa-2,4-dienoate + H2O <=> 2-Hydroxy-2,4-pentadienoate + Anthranilate (R05365, EC 3.7.1.13). Catalysed by 2-hydroxy-6-oxo-6-(2'-aminophenyl)hexa-2,4-dienoate hydrolase: QNA09_27740.
4-Isopropylbenzaldehyde <=> p-Cumate. 4-Isopropylbenzaldehyde + NAD+ + H2O <=> p-Cumate + NADH + H+ (R05235, EC 1.2.1.29). Catalysed by p-cumic aldehyde dehydrogenase: QNA09_21870.
Phthalate <=> Phthalate 3,4-cis-dihydrodiol. Phthalate + Oxygen + NADH + H+ <=> Phthalate 3,4-cis-dihydrodiol + NAD+ (R09227, EC 1.14.12.-). Catalysed by phthalate 3,4-dioxygenase ferredoxin reductase component: QNA09_27690.
3,4-Dihydroxyphthalate <=> 3,4-Dihydroxybenzoate. 3,4-Dihydroxyphthalate <=> 3,4-Dihydroxybenzoate + CO2 (R01634, EC 4.1.1.69). Catalysed by 3,4-dihydroxyphthalate decarboxylase: QNA09_27695.
L-Arogenate <=> L-Phenylalanine. L-Arogenate <=> L-Phenylalanine + H2O + CO2 (R00691, EC 4.2.1.51). Catalysed by prephenate dehydratase: pheA.
Nitrite <=> Ammonia. Ammonia + 3 NADP+ + 2 H2O <=> Nitrite + 3 NADPH + 3 H+ (R00789, EC 1.7.1.4). Catalysed by nitrite reductase [NAD(P)H] small subunit: QNA09_11305; nitrite reductase [NAD(P)H] large subunit: nirB.
UDP-alpha-D-galactose <=> UDP-alpha-D-galactofuranose (R00505, EC 5.4.99.9). Catalysed by UDP-galactopyranose mutase: glf (QNA09_25520).
Hexadecanoic acid <=> Palmitoyl-CoA. ATP + Hexadecanoic acid + CoA <=> AMP + Palmitoyl-CoA + Diphosphate (R01280, EC 6.2.1.3). Catalysed by long-chain-fatty-acid---CoA ligase: QNA09_01935, QNA09_01975, QNA09_02775, QNA09_03450, QNA09_05430, QNA09_06385, QNA09_07285, QNA09_09125, QNA09_10490, QNA09_13505, QNA09_19000, QNA09_22290, QNA09_22670, QNA09_24065, QNA09_28035, QNA09_28065, QNA09_29130.
Ubiquinone + NADH + H+ => Ubiquinol + NAD+. Ubiquinone + NADH + H+ + 4 H+ <=> Ubiquinol + NAD+ + 4 H+ (R11945, EC 7.1.1.2). Catalysed by NADH-quinone oxidoreductase subunit A: QNA09_12210; NADH-quinone oxidoreductase subunit B: QNA09_12205; NADH-quinone oxidoreductase subunit C: QNA09_12200; NADH-quinone oxidoreductase subunit D: nuoD (QNA09_12195); NADH-quinone oxidoreductase subunit E: nuoE (QNA09_12190); NADH-quinone oxidoreductase subunit F: nuoF (QNA09_12185), QNA09_24785; NADH-quinone oxidoreductase subunit G: QNA09_12180; NADH-quinone oxidoreductase subunit H: nuoH (QNA09_12175); NADH-quinone oxidoreductase subunit I: nuoI (QNA09_12170); NADH-quinone oxidoreductase subunit J: QNA09_12165; NADH-quinone oxidoreductase subunit K: nuoK (QNA09_12160); NADH-quinone oxidoreductase subunit L: nuoL (QNA09_12155); NADH-quinone oxidoreductase subunit M: QNA09_12150; NADH-quinone oxidoreductase subunit N: nuoN (QNA09_12145).
D-Ribose 5-phosphate <=> 5-Phospho-alpha-D-ribose 1-diphosphate. ATP + D-Ribose 5-phosphate <=> AMP + 5-Phospho-alpha-D-ribose 1-diphosphate (R01049, EC 2.7.6.1). Catalysed by ribose-phosphate pyrophosphokinase: QNA09_05010.
D-Ribose 5-phosphate + D-Glyceraldehyde 3-phosphate + L-Glutamine <=> Pyridoxal phosphate. D-Ribose 5-phosphate + D-Glyceraldehyde 3-phosphate + L-Glutamine <=> Pyridoxal phosphate + L-Glutamate + 3 H2O + Orthophosphate (R10089, EC 4.3.3.6). Catalysed by pyridoxal 5'-phosphate synthase pdxS subunit: pdxS (QNA09_10025); pyridoxal 5'-phosphate synthase pdxT subunit: pdxT (QNA09_10035).
2-Oxoadipate <=> Glutaryl-CoA. 2-Oxoadipate + CoA + NAD+ <=> Glutaryl-CoA + CO2 + NADH + H+ (R01933, EC 1.2.1.-). Catalysed by dihydrolipoyl dehydrogenase: lpdA; 2-oxoglutarate dehydrogenase E2 component (dihydrolipoamide succinyltransferase): QNA09_26515.
3-Dehydroshikimate <=> 3,4-Dihydroxybenzoate. 3-Dehydroshikimate <=> 3,4-Dihydroxybenzoate + H2O (R01627, EC 4.2.1.118). Catalysed by 3-dehydroshikimate dehydratase: QNA09_22195.
Malonyl-[acyl-carrier protein] + Hexadecanoyl-[acp] <=> 3-Oxostearoyl-[acp]. Hexadecanoyl-[acp] + Malonyl-[acyl-carrier protein] <=> 3-Oxostearoyl-[acp] + Acyl-carrier protein + CO2 (R07762, EC 2.3.1.-). Catalysed by fatty acid synthase, bacteria type: QNA09_07955.
3-Oxostearoyl-[acp] <=> (3R)-3-Hydroxyoctadecanoyl-[acyl-carrier protein]. 3-Oxostearoyl-[acp] + NADPH + H+ <=> (3R)-3-Hydroxyoctadecanoyl-[acyl-carrier protein] + NADP+ (R07763, EC 1.1.1.100, 2.3.1.-). Catalysed by 3-oxoacyl-[acyl-carrier protein] reductase: QNA09_02685, QNA09_19470, QNA09_19765, QNA09_20385, QNA09_21125, fabG; fatty acid synthase, bacteria type: QNA09_07955.
(3R)-3-Hydroxyoctadecanoyl-[acyl-carrier protein] <=> (2E)-Octadecenoyl-[acp]. (3R)-3-Hydroxyoctadecanoyl-[acyl-carrier protein] <=> (2E)-Octadecenoyl-[acp] + H2O (R07764, EC 2.3.1.-). Catalysed by fatty acid synthase, bacteria type: QNA09_07955.
(2E)-Octadecenoyl-[acp] <=> Octadecanoyl-[acyl-carrier protein]. (2E)-Octadecenoyl-[acp] + NADH + H+ <=> Octadecanoyl-[acyl-carrier protein] + NAD+ (R07765, EC 2.3.1.-). Catalysed by fatty acid synthase, bacteria type: QNA09_07955.
Retinol <=> Retinal. Retinol + NAD+ <=> Retinal + NADH + H+ (R02124, EC 1.1.1.1). Catalysed by S-(hydroxymethyl)glutathione dehydrogenase / alcohol dehydrogenase: QNA09_13585; alcohol dehydrogenase, propanol-preferring: QNA09_03610, QNA09_15270.
CoA <=> Acyl-carrier protein. CoA + Apo-[acyl-carrier protein] <=> Adenosine 3',5'-bisphosphate + Acyl-carrier protein (R01625, EC 2.7.8.7). Catalysed by holo-[acyl-carrier protein] synthase: QNA09_07960; enterobactin synthetase component D / holo-[acyl-carrier protein] synthase: QNA09_09215.
Pantetheine 4'-phosphate <=> Dephospho-CoA. Dephospho-CoA + H2O <=> Pantetheine 4'-phosphate + AMP (R03036, EC 3.6.1.9). Catalysed by nucleoside triphosphate diphosphatase: QNA09_05050.
Hexadecanoyl-[acp] <=> Hexadecenoyl-[acyl-carrier protein]. Hexadecanoyl-[acp] + 2 Reduced ferredoxin + Oxygen + 2 H+ <=> Hexadecenoyl-[acyl-carrier protein] + 2 Oxidized ferredoxin + 2 H2O (R08161, EC 1.14.19.2). Catalysed by acyl-[acyl-carrier protein] desaturase: QNA09_03400, QNA09_04360, QNA09_27905.
Hexadecanoyl-[acp] <=> Palmitoyl-CoA. Hexadecanoyl-[acp] + CoA <=> Palmitoyl-CoA + Acyl-carrier protein (R10700, EC 2.3.1.-). Catalysed by fatty acid synthase, bacteria type: QNA09_07955.
Acetoacetyl-CoA <=> Acetoacetate. Succinyl-CoA + Acetoacetate <=> Succinate + Acetoacetyl-CoA (R00410, EC 2.8.3.5). Catalysed by 3-oxoacid CoA-transferase subunit A: QNA09_01890, QNA09_10500, QNA09_21320; 3-oxoacid CoA-transferase subunit B: QNA09_01885, QNA09_10495, QNA09_21315.
Acetoacetyl-CoA <=> Acetoacetate. ATP + Acetoacetate + CoA <=> AMP + Diphosphate + Acetoacetyl-CoA (R01357, EC 6.2.1.16). Catalysed by acetoacetyl-CoA synthetase: QNA09_15910, QNA09_26535.
Acetoacetyl-CoA <=> (S)-3-Hydroxybutanoyl-CoA. (S)-3-Hydroxybutanoyl-CoA + NADP+ <=> Acetoacetyl-CoA + NADPH + H+ (R01976, EC 1.1.1.157). Catalysed by 3-hydroxybutyryl-CoA dehydrogenase: QNA09_17395, QNA09_20670, QNA09_20960.
(S)-3-Hydroxybutanoyl-CoA <=> (R)-3-Hydroxybutanoyl-CoA (R03276, EC 5.1.2.3). Catalysed by 3-hydroxyacyl-CoA dehydrogenase / enoyl-CoA hydratase / 3-hydroxybutyryl-CoA epimerase: QNA09_26295, QNA09_28145, QNA09_29050.
(R)-3-Hydroxybutanoyl-CoA <=> Poly-beta-hydroxybutyrate. n (R)-3-Hydroxybutanoyl-CoA <=> Poly-beta-hydroxybutyrate + n CoA (R04254, EC 2.3.1.304). Catalysed by poly[(R)-3-hydroxyalkanoate] polymerase subunit PhaC: QNA09_02410, QNA09_12660, QNA09_18995, QNA09_19605.
3-Oxopropanoate <=> beta-Alanine. beta-Alanine + 2-Oxoglutarate <=> 3-Oxopropanoate + L-Glutamate (R00908, EC 2.6.1.19). Catalysed by 4-aminobutyrate aminotransferase / (S)-3-amino-2-methylpropionate transaminase / 5-aminovalerate transaminase: gabT.
Propanoyl-CoA <=> Propanoyl phosphate. Propanoyl-CoA + Orthophosphate <=> Propanoyl phosphate + CoA (R00921, EC 2.3.1.8). Catalysed by phosphate acetyltransferase: pta.
Propanoyl-CoA <=> 2-Methylacetoacetyl-CoA. Propanoyl-CoA + Acetyl-CoA <=> CoA + 2-Methylacetoacetyl-CoA (R00927, EC 2.3.1.16). Catalysed by acetyl-CoA acyltransferase: QNA09_01600, QNA09_01670, QNA09_02690, QNA09_07480, QNA09_09870, QNA09_19295, QNA09_19305, QNA09_21915, QNA09_22300, QNA09_25140, QNA09_29065.
Propanoyl-CoA <=> Enzyme N6-(S-propyldihydrolipoyl)lysine. Propanoyl-CoA + Enzyme N6-(dihydrolipoyl)lysine <=> CoA + Enzyme N6-(S-propyldihydrolipoyl)lysine (R10998, EC 2.3.1.168). Catalysed by 2-oxoisovalerate dehydrogenase E2 component (dihydrolipoyl transacylase): QNA09_07460.
2-Chloro-3-oxoadipate <=> 2,5-Dichloro-4-oxohex-2-enedioate. 2,5-Dichloro-4-oxohex-2-enedioate + 2 NADH + 2 H+ <=> 2-Chloro-3-oxoadipate + Hydrochloric acid + 2 NAD+ (R06848, EC 1.3.1.32). Catalysed by maleylacetate reductase: QNA09_04830, QNA09_06805.
2,5-Dichloro-4-oxohex-2-enedioate <=> 2,5-Dichloro-carboxymethylenebut-2-en-4-olide. 2,5-Dichloro-carboxymethylenebut-2-en-4-olide + H2O <=> 2,5-Dichloro-4-oxohex-2-enedioate (R06835, EC 3.1.1.45). Catalysed by carboxymethylenebutenolidase: QNA09_19860, QNA09_25760.
L-Glutamate <=> L-Glutamine. L-Glutamine + H2O <=> L-Glutamate + Ammonia (R00256, EC 3.5.1.2, 6.3.5.5). Catalysed by carbamoyl-phosphate synthase large subunit: carB; carbamoyl-phosphate synthase small subunit: carA; phosphoribosylformylglycinamidine synthase subunit PurQ / glutaminase: purQ.
L-Glutamate <=> D-Glutamate (R00260, EC 5.1.1.3). Catalysed by glutamate racemase: QNA09_16320.
2-Oxoglutarate <=> L-Glutamate. 2 L-Glutamate + NADP+ <=> L-Glutamine + 2-Oxoglutarate + NADPH + H+ (R00114, EC 1.4.1.13). Catalysed by glutamate synthase (NADPH) large chain: gltB; glutamate synthase (NADPH) small chain: QNA09_12520, QNA09_23875.
L-Glutamate <=> (S)-1-Pyrroline-5-carboxylate. (S)-1-Pyrroline-5-carboxylate + NAD+ + 2 H2O <=> L-Glutamate + NADH + H+ (R00707, EC 1.2.1.88). Catalysed by 1-pyrroline-5-carboxylate dehydrogenase: pruA.
2-Oxoglutarate <=> L-Glutamate. L-Glutamate + NAD+ + H2O <=> 2-Oxoglutarate + Ammonia + NADH + H+ (R00243, EC 1.4.1.2). Catalysed by glutamate dehydrogenase: QNA09_08335.
L-erythro-4-Hydroxyglutamate <=> L-1-Pyrroline-3-hydroxy-5-carboxylate. L-1-Pyrroline-3-hydroxy-5-carboxylate + NAD+ + 2 H2O <=> L-erythro-4-Hydroxyglutamate + NADH + H+ (R04444, EC 1.2.1.88). Catalysed by 1-pyrroline-5-carboxylate dehydrogenase: pruA.
L-erythro-4-Hydroxyglutamate <=> L-1-Pyrroline-3-hydroxy-5-carboxylate. L-1-Pyrroline-3-hydroxy-5-carboxylate + NADP+ + 2 H2O <=> L-erythro-4-Hydroxyglutamate + NADPH + H+ (R04445, EC 1.2.1.88). Catalysed by 1-pyrroline-5-carboxylate dehydrogenase: pruA.
L-erythro-4-Hydroxyglutamate <=> L-4-Hydroxyglutamate semialdehyde. L-erythro-4-Hydroxyglutamate + NADH + H+ <=> L-4-Hydroxyglutamate semialdehyde + NAD+ + H2O (R05051, EC 1.2.1.88). Catalysed by 1-pyrroline-5-carboxylate dehydrogenase: pruA.
Glyoxylate <=> Glycolate. Glycolate + Acceptor <=> Glyoxylate + Reduced acceptor (R00476, EC 1.1.99.14). Catalysed by glycolate dehydrogenase FAD-linked subunit: QNA09_08130, QNA09_15060.
Pyridoxine <=> Pyridoxine phosphate. ATP + Pyridoxine <=> ADP + Pyridoxine phosphate (R01909, EC 2.7.1.35). Catalysed by pyridoxine kinase: thiD (QNA09_20205).
(S)-Lactate <=> Acetate. (S)-Lactate + Oxygen <=> Acetate + CO2 + H2O (R00319, EC 1.13.12.4). Catalysed by lactate 2-monooxygenase: QNA09_04255.
